One subsystem of AAA028P02Balanced (celawson87/reverseEcology), a genome-scale metabolic model of an organism or community that the file does not name: 3 reactions and 2 genes.

reaction | equation | compartment | EC | gene rule | PMID
5-amino-6-(5-phosphoribitylamino)uracil:NADP+ 1'-oxidoreductase | NADP + 5-Amino-6--5-phosphoribitylaminouracil ⇌ H+ + NADPH + 5-Amino-6--5-phosphoribosylaminouracil | cytoplasm | 1.1.1.193 | AAA028P02_AnnotatedGenome.CDS.468 | -
2,5-Diamino-6-hydroxy-4-(5-phosphoribosylamino)-pyrimidine | H+ + H2O + 2,5-Diamino-6-(5'-phosphoribosylamino)-4-pyrimidineone → NH3 + 5-Amino-6--5-phosphoribosylaminouracil | cytoplasm | 3.5.4.26 | AAA028P02_AnnotatedGenome.CDS.468 and AAA028P02_AnnotatedGenome.CDS.468 | -
6,7-Dimethyl-8-(1-D-ribityl)lumazine:6,7-dimethyl-8-(1-D-ribityl) | 4--1-D-Ribitylamino-5-aminouracil + 3-4-dihydroxy-2-butanone4-phosphate ⇌ H+ + 2 H2O + Phosphate + 6-7-Dimethyl-8--1-D-ribityllumazine | cytoplasm | 2.5.1.9 | AAA028P02_AnnotatedGenome.CDS.1439 | -

Subsystem: Riboflavin, FMN and FAD metabolism